peptidoglycan biosynthesis II (staphylococci) in an organism or community that the file does not name
Subsystem of Soybean_GSMM (LucianaMartins26/DielModels), a genome-scale metabolic model of an organism or community that the file does not name. It holds 3 reactions and 6 genes.
The model file names no subsystems; reactions are grouped by the subsystem or pathway that their identifiers have in BiGG, VMH, KEGG or MetaCyc, so a group may be only a fragment of its pathway.

1. UDP-N-acetylmuramoyl-L-alanyl-D-glutamate:L-lysine ligase
   ATP + L-lysine + UDP-N-acetylmuramoyl-L-alanyl--D-glutamate => ADP + UDP-N-acetylmuramoyl-L-alanyl-γ-D-glutamyl-L-lysine + H+ + phosphate  (cytosol)
   Genes: GN7V-45900 or GN7V-64142

2. MraY transferase
   UDP-N-acetyl-α-D-muramoyl-L-alanyl-γ-D-glutamyl-L-lysyl-D-alanyl-D-alanine + di-trans,octa-cis-undecaprenyl phosphate => undecaprenyl-diphospho-N-acetylmuramoyl-L-alanyl-γ-D-glutamyl-L-lysyl- D-alanyl-D-alanine + UMP  (cytosol)
   Genes: GN7V-64317 or GN7V-45601

3. MurG transferase
   undecaprenyl-diphospho-N-acetylmuramoyl-L-alanyl-γ-D-glutamyl-L-lysyl- D-alanyl-D-alanine + UDP-N-acetyl-α-D-glucosamine => ditrans,octacis-undecaprenyldiphospho-N-acetyl-(N-acetylglucosaminyl)muramoyl-L-alanyl-γ-D-glutamyl-L-lysyl-D-alanyl-D-alanine + H+ + UDP  (cytosol)
   Genes: GN7V-43039 or GN7V-66274